One subsystem of AGORA2 Helicobacter pylori UM034, a genome-scale metabolic model of Helicobacter pylori UM034, version 2.01: 3 reactions and 4 genes.
Reactions are grouped by the subsystem they have in other AGORA2 strains.

1. Inositol-1, 4, 5-Trisphosphate 3-Kinase
   ATP + 1D-myo-inositol 1,4,5-trisphosphate(6-) -> ADP + H+ + 1D-myo-inositol 1,3,4,5-tetrakisphosphate(8-)  (cytoplasm)
   Genes: WP_024116669.1 or H267_RS0102345

2. myo-Inositol-hexakisphosphate 6-phosphohydrolase
   H2O + myo-inositol hexakisphosphate(12-) <-> myo-inositol 1,3,4,5,6-pentakisphosphate(10-) + phosphate  (cytoplasm)
   Genes: H267_RS0106920

3. ATP:1-phosphatidyl-1D-myo-inositol-4-phosphate 5-phosphotransferase
   ATP + 1-phosphatidyl-1D-myo-inositol 4-phosphate(3-) <-> ADP + H+ + phosphatidylinositol 4,5-bisphosphate  (cytoplasm)
   Genes: WP_001216267.1

Subsystem: Inositol phosphate metabolism